One subsystem of 1010840.4 (emmamglass/PATHGENN), a genome-scale metabolic model of Streptococcus pyogenes MGAS1882: 3 reactions and 4 genes.
The model file names no subsystems; reactions are grouped by the subsystem or pathway that their identifiers have in BiGG, VMH, KEGG or MetaCyc, so a group may be only a fragment of its pathway.
Gene identifiers with a prefix, such as metz:METMT2_0819, appear to be sequence matches in KEGG and can belong to other species.

1. UDP-N-acetylmuramate:L-alanine ligase (ADP-forming), EC 6.3.2.8
   UDP-MurNAc + ATP + L-Alanine => UDP-N-acetylmuramoyl-L-alanine + ADP + Phosphate + H+  (cytosol)
   Genes: metz:METMT2_0819 or spy:SPy_0345

2. UDP-N-acetylmuramoyl-L-alanine:D-glutamate ligase(ADP-forming), EC 6.3.2.9
   UDP-N-acetylmuramoyl-L-alanine + ATP + D-Glutamate => UDP-N-acetylmuramoyl-L-alanyl-D-glutamate + ADP + Phosphate + H+  (cytosol)
   Genes: spm:spyM18_1542

3. Glutamate Racemase, EC 5.1.1.3
   L-Glutamate <=> D-Glutamate  (cytosol)
   Genes: stg:MGAS15252_0329

Subsystem: D-Glutamine and D-glutamate metabolism